One subsystem of AGORA2 Streptococcus parauberis KCTC 11537, a genome-scale metabolic model of Streptococcus parauberis KCTC 11537, version 2.01: 9 reactions and 12 genes.

reaction | equation | compartment | EC | gene rule | PMID
Acetyl-CoA:acetoacetyl-CoA transferase, reversible | Acetoacetyl-CoA + Acetate ⇌ Acetoacetate + Acetyl-CoA | cytosol | 2.8.3.8 | g.3766.peg.1867 and unknown gene | -
acetoin dehydrogenase complex | (R)-Acetoin + CoA + NAD+ ⇌ Acetaldehyde + Acetyl-CoA + H+ + NADH | cytosol | 2.3.1.190 | (g.3766.peg.591 or g.3766.peg.401) and g.3766.peg.725 and g.3766.peg.583 and g.3766.peg.980 | -
Acetyl-CoA:butyrate-CoA transferase, reversible | Acetate + Butanoyl-CoA ⇌ Acetyl-CoA + Butyrate | cytosol | 2.8.3.8 | unknown gene and g.3766.peg.1867 | -
acetolactate decarboxylase | (S)-2-Acetolactate + H+ → (R)-Acetoin + CO2 | cytosol | 4.1.1.5 | g.3766.peg.314 | -
R R butanediol dehydrogenase | R R 2 3 Butanediol + NAD+ ⇌ (R)-Acetoin + H+ + NADH | cytosol | 1.1.1.4 | g.3766.peg.2300 | -
glutaryl-CoA dehydrogenase | FAD + glutaryl-CoA(5-) + H+ → crotonoyl-CoA(4-) + CO2 + FADH2 | cytosol | 1.3.8.6 | g.3766.peg.1171 | -
acetoacetyl-CoA reductase reversible | Acetoacetyl-CoA + H+ + NADPH → (S)-3-hydroxybutanoyl-CoA(4-) + NADP+ | cytosol | - | (g.3766.peg.1019 or g.3766.peg.1383) or (g.3766.peg.1383 or g.3766.peg.1019) | -
succinate-semialdehyde dehydrogenase (NAD), reversible | H2O + NAD+ + Succinic semialdehyde ⇌ 2 H+ + NADH + Succinate | cytosol | 1.2.1.16, 1.2.1.24 | g.3766.peg.538 | -
succinate-semialdehyde dehydrogenase (NADP), reversible | H2O + NADP+ + Succinic semialdehyde ⇌ 2 H+ + NADPH + Succinate | cytosol | 1.2.1.16 | g.3766.peg.538 | -

Genes: g.3766.peg.1867, g.3766.peg.314, g.3766.peg.591, g.3766.peg.401, g.3766.peg.725, g.3766.peg.583, g.3766.peg.980, g.3766.peg.2300, g.3766.peg.1171, g.3766.peg.1019, g.3766.peg.1383, g.3766.peg.538

Subsystem: Butanoate metabolism